Methionine and cysteine metabolism in Staphylococcus lugdunensis VCU139
Subsystem of AGORA2 Staphylococcus lugdunensis VCU139, a genome-scale metabolic model of Staphylococcus lugdunensis VCU139, version 2.01. It holds 26 reactions and 27 genes.

1. Methyltransferase (5MTHCYST), EC 2.1.1.-
   5 Methyltetrahydropteroyltri L glutamate + S-Adenosyl-L-homocysteine + proton <-> S-Adenosyl-L-methionine + Tetrahydropteroyltri L glutamate  (cytosol)
   Genes: SEVCU139_RS02105
   MetaNetX MNXR29256

2. S-adenosyl-L-methionine:S-adenosyl-L-methionine 3-amino-3-carboxypropyltransferase (AMTH3A3CPT)
   3 S-Adenosyl-L-methionine <-> 3 5-Methylthioadenosine + 4 proton + Nicotianamine  (cytosol)
   Genes: AL499_RS06255 [WP_002492154.1] or SEVCU139_RS00355

3. Adenosylhomocysteinase (AHC), EC 3.3.1.1
   S-Adenosyl-L-homocysteine + Water <-> Adenosine + L-homocysteine  (cytosol)
   Genes: AL499_RS11640 [WP_002477934.1]
   MetaNetX MNXR578

4. O-Acetyl-L-homoserine acetate-lyase (AHSERL3), EC 2.5.1.49
   O-Acetyl-L-homoserine + Reduced thioredoxin + thiosulfate(2-) <-> Acetate + proton + L-homocysteine + Sulfite + Oxidized thioredoxin  (cytosol)
   Genes: SEVCU139_RS05205
   MetaNetX MNXR93985

5. cysteine synthase (Thiosulfate) (CYSS3r), EC 2.5.1.47
   O-Acetyl-L-serine + Reduced thioredoxin + thiosulfate(2-) <-> Acetate + L-cysteine + proton + Sulfite + Oxidized thioredoxin  (cytosol)
   Genes: AL499_RS06255 [WP_002492154.1] or SEVCU139_RS00355
   MetaNetX MNXR82091

6. Cysteine Desulfhydrase (CYSDS), EC 4.4.1.1
   L-cysteine + Water -> Hydrogen sulfide + Ammonium + Pyruvate  (cytosol)
   Genes: SEVCU139_RS03060 or (metC [WP_002461093.1] or SEVCU139_RS02115)
   MetaNetX MNXR82085

7. O-acetylhomoserine (thiol)-lyase (AHSERL2), EC 2.5.1.49
   O-Acetyl-L-homoserine + Hydrogen sulfide -> Acetate + proton + L-homocysteine  (cytosol)
   Genes: SEVCU139_RS05205
   MetaNetX MNXR30666

8. Cystathionine Beta-Synthase (CYSTS), EC 4.2.1.22
   L-homocysteine + L-serine -> L-cystathionine + Water  (cytosol)
   Genes: SEVCU139_RS03055 or SEVCU139_RS03055
   Rhea 10115; KEGG R01290; MetaNetX MNXR97019

9. Cystathionine G-Lyase (CYSTGL), EC 4.4.1.1
   L-cystathionine + Water -> 2-Oxobutanoate + L-cysteine + Ammonium  (cytosol)
   Genes: SEVCU139_RS03060
   Rhea 14008; KEGG R01001; MetaNetX MNXR97012

10. O-Acetyl-L-homoserine succinate-lyase (adding cysteine) (METB1), EC 2.5.1.48
   O-Acetyl-L-homoserine + L-cysteine -> Acetate + L-cystathionine + proton  (cytosol)
   Genes: AL499_RS06250 [WP_002492168.1] or SEVCU139_RS02120 or AL499_RS06555 [WP_002479235.1]
   MetaNetX MNXR79604

11. cystathionine b-lyase (CYSTL), EC 4.4.1.8
   L-cystathionine + Water -> L-homocysteine + Ammonium + Pyruvate  (cytosol)
   Genes: SEVCU139_RS02115 or metC [WP_002461093.1]
   MetaNetX MNXR93712

12. 5 methyltetrahydropteroyltriglutamate homocysteine S methyltransferase (MTHPTGHM), EC 2.1.1.14
   5 Methyltetrahydropteroyltri L glutamate + L-homocysteine -> L-methionine + Tetrahydropteroyltri L glutamate  (cytosol)
   Genes: SEVCU139_RS02105
   MetaNetX MNXR7613

13. Methionine Adenosyltransferase (METAT), EC 2.5.1.6
   ATP + Water + L-methionine -> S-Adenosyl-L-methionine + hydrogenphosphate + Diphosphate  (cytosol)
   Genes: SEVCU139_RS07275
   Rhea 21083; KEGG R00177; MetaNetX MNXR101407

14. L-methionine-S-oxide reductase, reversible (METSOXR1r), EC 1.8.4.13, 1.8.4.14
   L-Methionine Sulfoxide + Reduced thioredoxin <-> Water + L-methionine + Oxidized thioredoxin  (cytosol)
   Genes: SEVCU139_RS01140
   MetaNetX MNXR83306

15. O-succinylhomoserine lyase reversible (SHSL1r), EC 4.2.99.9
   L-cysteine + O-Succinyl-L-homoserine <-> L-cystathionine + proton + Succinate  (cytosol)
   Genes: AL499_RS06250 [WP_002492168.1] or SEVCU139_RS02120 or AL499_RS06555 [WP_002479235.1]
   MetaNetX MNXR15065

16. cysteine synthase (CYSS), EC 2.5.1.47
   O-Acetyl-L-serine + Hydrogen sulfide -> Acetate + L-cysteine + proton  (cytosol)
   Genes: SEVCU139_RS00355 or AL499_RS06255 [WP_002492154.1]
   MetaNetX MNXR30965

17. O-succinylhomoserine lyase (H2S), irreversible (SHSL2), EC 4.2.99.9
   Hydrogen sulfide + O-Succinyl-L-homoserine -> proton + L-homocysteine + Succinate  (cytosol)
   Genes: SEVCU139_RS05205
   MetaNetX MNXR32404

18. 3-Mercaptopyruvate:Cyanide Sulfurtransferase (HMR_6515), EC 2.8.1.2
   3-mercaptopyruvate + Sulfite -> Pyruvate + thiosulfate(2-)  (cytosol)
   Genes: SEVCU139_RS12065
   Rhea 21743; KEGG R03105

19. S-adenosylhomocysteine nucleosidase reversible (AHCYSNS_r), EC 3.2.2.9
   S-Adenosyl-L-homocysteine + Water <-> Adenine + S-Ribosyl-L-homocysteine  (cytosol)
   Genes: SEVCU139_RS09640 and SEVCU139_RS09640
   MetaNetX MNXR579

20. S-ribosylhomocysteine cleavage enzyme (RHCCE), EC 4.4.1.21
   S-Ribosyl-L-homocysteine -> 4,5-dihydroxy-2,3-pentanedione + L-homocysteine  (cytosol)
   Genes: AL499_RS10930 [WP_002461265.1] or SEVCU139_RS04910
   MetaNetX MNXR4623

21. homoserine O-trans-acetylase (HSERTA), EC 2.3.1.31
   Acetyl-CoA + L-homoserine <-> O-Acetyl-L-homoserine + Coenzyme A  (cytosol)
   Genes: SEVCU139_RS01850 or metX [WP_002492027.1]
   MetaNetX MNXR3046

22. 3-Mercaptolactate:NAD+ Oxidoreductase (MCLOR), EC 1.1.1.27
   3-Mercaptolactate + Nicotinamide adenine dinucleotide <-> proton + 3-mercaptopyruvate + Nicotinamide adenine dinucleotide - reduced  (cytosol)
   Genes: AL499_RS07075 [WP_002460942.1] or AL499_RS08900 [WP_002492388.1] or SEVCU139_RS01500 or SEVCU139_RS05505
   MetaNetX MNXR69411

23. 3-Mercaptopyruvate Sulfurtransferase (MCPST), EC 2.8.1.2
   hydrogen cyanide + 3-mercaptopyruvate -> proton + Pyruvate + thiocyanate  (cytosol)
   Genes: SEVCU139_RS12065
   KEGG R03106; MetaNetX MNXR101422

24. Serine acetyltransferase (EC 2.3.1.30) (SERATi)
   Acetyl-CoA + L-serine -> O-Acetyl-L-serine + Coenzyme A  (cytosol)
   Genes: SEVCU139_RS10785
   MetaNetX MNXR4808

25. O-succinylhomoserine lyase (elimination) (SHSL4)
   Water + O-Succinyl-L-homoserine -> 2-Oxobutanoate + proton + Ammonium + Succinate  (cytosol)
   Genes: AL499_RS06555 [WP_002479235.1] or SEVCU139_RS02120 or AL499_RS06250 [WP_002492168.1]

26. L-Serine Ammonia-Lyase Ec:4.3.1.17 (r0060)
   L-serine -> Ammonium + Pyruvate  (cytosol)
   Genes: SEVCU139_RS05460 and SEVCU139_RS05455
   MetaNetX MNXR84190

Genes: SEVCU139_RS02105, AL499_RS11640, SEVCU139_RS09640, SEVCU139_RS05205, AL499_RS06255, SEVCU139_RS00355, SEVCU139_RS03060, metC, SEVCU139_RS02115, SEVCU139_RS03055, SEVCU139_RS12065, SEVCU139_RS01850, metX, AL499_RS07075, AL499_RS08900, SEVCU139_RS01500, SEVCU139_RS05505, SEVCU139_RS07275, AL499_RS06250, SEVCU139_RS02120, AL499_RS06555, SEVCU139_RS01140, AL499_RS10930, SEVCU139_RS04910, SEVCU139_RS10785, SEVCU139_RS05460, SEVCU139_RS05455